Alcanivorax-pacificus (paromita98/RECONSTRUCTION-OF-GENOME-SCALE-METABOLIC-MODEL): glucosinolate biosynthesis from dihomomethionine
Organism: Isoalcanivorax pacificus
7 reactions and 2 genes.

- H2O + L-Cysteine => H+ + NH3 + Pyruvate + H2S in the cytosol. L-Cysteine hydrogen-sulfide-lyase (deaminating; pyruvate-forming) (EC 4.4.1.1, 4.2.1.15), encoded by NZ_CP004387_1_1842771_1843877 or NZ_CP004387_1_3872902_3871640.
- H2O + L-Cystine <=> NH3 + Pyruvate + Thiocysteine in the cytosol. L-Cystine L-Cysteine-lyase (deaminating) (EC 4.4.1.1, 4.2.1.15), encoded by NZ_CP004387_1_1842771_1843877 or NZ_CP004387_1_3872902_3871640.
- H2O + Cystathionine => NH3 + Pyruvate + Homocysteine in the cytosol. Cystathionine L-homocysteine-lyase (deaminating) (EC 4.4.1.13, 4.4.1.6, 4.4.1.8), no gene assigned.
- H2O + Selenocystathionine => NH3 + Pyruvate + Selenohomocysteine in the cytosol. Selenocystathionine L-homocysteine-lyase (deaminating) (EC 4.4.1.13, 4.4.1.6, 4.4.1.8), no gene assigned.
- H2O + H+ + S-Alkyl-L-cysteine => NH3 + Pyruvate + Alkyl thiol in the cytosol. S-Alkyl-L-cysteine alkylthiol-lyase (deaminating) (EC 4.4.1.13, 4.4.1.6, 4.4.1.8), no gene assigned.
- H2O + H+ + S-Aryl-L-cysteine => NH3 + Pyruvate + RSH in the cytosol. RS-CH2-CH(NH3+)COO- thiol-lyase (deaminating) (EC 4.4.1.13, 4.4.1.6, 4.4.1.8), no gene assigned.
- H2O + (2R)-2-azaniumyl-4-{[(2R)-2-azaniumyl-2-carboxylatoethyl]sulfanyl}butanoate => NH3 + Pyruvate + Homocysteine in the cytosol. L-cystathionine L-homocysteine-lyase (deaminating; pyruvate-forming) (EC 4.4.1.13, 4.4.1.6, 4.4.1.8), no gene assigned.